Path2Models BMID000000140683: Fructose and mannose metabolism
Organism: Gordonia polyisoprenivorans (strain DSM 44266 / VH2)
20 reactions and 30 genes.
The model assigns no subsystems; reactions are grouped by the KEGG pathway of their KEGG reaction, so a group may be only a fragment of its pathway. Arrows are two-way because the pipeline did not curate directions.

1. D-fructose-1,6-bisphosphate D-glyceraldehyde-3-phosphate-lyase (glycerone-phosphate-forming) (MNXR2184_i), EC 4.1.2.13
   D-fructofuranose 1,6-bisphosphate(4-) ⇌ D-glyceraldehyde 3-phosphate + glycerone phosphate  (intracellular)
   Genes: GPOL_RS11590 [GPOL_c23170] or fbaA [GPOL_c43890] or MetaCyc_GJWY_1382_MONOMER or MetaCyc_GJWY_2313_MONOMER or MetaCyc_GJWY_4380_MONOMER
   KEGG R01068, R01070

2. D-glyceraldehyde-3-phosphate aldose-ketose-isomerase (MNXR5115_i), EC 5.3.1.1
   glycerone phosphate ⇌ D-glyceraldehyde 3-phosphate  (intracellular)
   Genes: tpiA [GPOL_c22760] or MetaCyc_GJWY_2273_MONOMER
   KEGG R01015

3. D-Fructose 1-phosphate D-glyceraldehyde-3-phosphate-lyase (MNXR2185_i), EC 4.1.2.13
   D-glyceraldehyde + glycerone phosphate ⇌ D-fructofuranose 1-phosphate(2-)  (intracellular)
   Genes: GPOL_RS11590 [GPOL_c23170] or fbaA [GPOL_c43890] or MetaCyc_GJWY_1382_MONOMER or MetaCyc_GJWY_2313_MONOMER or MetaCyc_GJWY_4380_MONOMER
   KEGG R02568

4. Protein-N(pai)-phosphohistidine:sugar N(pai)-phosphotransferase (MNXR59461_i), EC 2.7.1.69
   2 H(+) + Protein histidine + D-fructofuranose 1-phosphate(2-) ⇌ beta-D-fructofuranose + Protein N(pi)-phospho-L-histidine  (intracellular)
   Genes: GPOL_RS10585 [GPOL_c21150]
   KEGG R03232

5. D-Glucitol:NAD+ 2-oxidoreductase (MNXR55906_i), EC 1.1.1.12, 1.1.1.14, 1.1.1.15, 1.1.1.9
   H(+) + NADH(2-) + beta-D-fructofuranose ⇌ D-glucitol + NAD(+)  (intracellular)
   Genes: GPOL_RS22640 [GPOL_c45100]
   KEGG R00875

6. D-Mannitol:NAD+ 2-oxidoreductase (MNXR56588_i), EC 1.1.1.11, 1.1.1.67
   H(+) + NADH(2-) + beta-D-fructofuranose ⇌ D-mannitol + NAD(+)  (intracellular)
   Genes: GPOL_RS22645 [GPOL_c45110]
   KEGG R00868

7. ATP:D-fructose 6-phosphotransferase (MNXR35952_i), EC 2.7.1.1, 2.7.1.4
   H(+) + ADP + beta-D-fructofuranose 6-phosphate(2-) ⇌ beta-D-fructofuranose + ATP  (intracellular)
   Genes: GPOL_RS19670 [GPOL_c39240] or MetaCyc_GJWY_3916_MONOMER
   KEGG R00760, R00867

8. ATP:D-fructose 1-phosphotransferase (MNXR20480_i), EC 2.7.1.3
   H(+) + ADP + D-fructofuranose 1-phosphate(2-) ⇌ beta-D-fructofuranose + ATP  (intracellular)
   Genes: GPOL_RS10585 [GPOL_c21150]
   KEGG R00866

9. ATP:D-fructose-1-phosphate 6-phosphotransferase (MNXR2301_i), EC 2.7.1.56
   H(+) + D-fructofuranose 1,6-bisphosphate(4-) + ADP ⇌ ATP + D-fructofuranose 1-phosphate(2-)  (intracellular)
   Genes: GPOL_RS10590 [GPOL_c21160]
   KEGG R02071

10. L-Fuculose-1-phosphate lactaldehyde-lyase (MNXR2194_i), EC 4.1.2.17
   (S)-lactaldehyde + glycerone phosphate ⇌ L-fuculose 1-phosphate(2-)  (intracellular)
   Genes: GPOL_RS17230 [GPOL_c34370] or GPOL_RS23145 [GPOL_c46110] or MetaCyc_GJWY_3429_MONOMER
   KEGG R02262

11. L-Rhamnulose-1-phosphate lactaldehyde-lyase (MNXR4634_i), EC 4.1.2.19
   (S)-lactaldehyde + glycerone phosphate ⇌ L-rhamnulose 1-phosphate(2-)  (intracellular)
   Genes: MetaCyc_GJWY_235_MONOMER
   KEGG R02263

12. ATP:L-rhamnulose 1-phosphotransferase (MNXR4631_i), EC 2.7.1.5
   H(+) + L-rhamnulose 1-phosphate(2-) + ADP ⇌ L-rhamnulose + ATP  (intracellular)
   Genes: GPOL_RS01160 [GPOL_c02340] or MetaCyc_GJWY_234_MONOMER
   KEGG R03014

13. ATP:D-fructose-6-phosphate 1-phosphotransferase (MNXR39694_i), EC 2.7.1.11
   H(+) + D-fructofuranose 1,6-bisphosphate(4-) + ADP ⇌ ATP + beta-D-fructofuranose 6-phosphate(2-)  (intracellular)
   Genes: GPOL_RS15165 [GPOL_c30220] or GPOL_RS19220 [GPOL_c38350] or glpX [GPOL_c15690] or MetaCyc_GJWY_3015_MONOMER
   KEGG R00756, R04779

14. D-Fructose-1,6-bisphosphate 1-phosphohydrolase (MNXR39683_i), EC 3.1.3.11
   H2O + D-fructofuranose 1,6-bisphosphate(4-) ⇌ beta-D-fructofuranose 6-phosphate(2-) + phosphate  (intracellular)
   Genes: glpX [GPOL_c15690] or GPOL_RS15165 [GPOL_c30220] or GPOL_RS19220 [GPOL_c38350] or MetaCyc_GJWY_1566_MONOMER
   KEGG R00762, R04780

15. D-mannose-6-phosphate aldose-ketose-isomerase (MNXR35641_i), EC 5.3.1.8
   beta-D-fructofuranose 6-phosphate(2-) ⇌ D-mannopyranose 6-phosphate(2-)  (intracellular)
   Genes: manA [GPOL_c30940] or MetaCyc_GJWY_3087_MONOMER
   KEGG R00772, R01819

16. D-mannose 6-phosphate 1,6-phosphomutase (MNXR4351_i), EC 5.4.2.8
   alpha-D-mannose 1-phosphate(2-) ⇌ D-mannopyranose 6-phosphate(2-)  (intracellular)
   Genes: GPOL_RS16765 [GPOL_c33410] or MetaCyc_GJWY_3334_MONOMER
   KEGG R01818

17. diphosphate:D-fructose-6-phosphate 1-phosphotransferase (MNXR39690_i), EC 2.7.1.90
   H(+) + D-fructofuranose 1,6-bisphosphate(4-) + phosphate ⇌ diphosphate(3-) + beta-D-fructofuranose 6-phosphate(2-)  (intracellular)
   Genes: glpX [GPOL_c15690] or GPOL_RS15165 [GPOL_c30220] or GPOL_RS19220 [GPOL_c38350] or MetaCyc_GJWY_3015_MONOMER
   KEGG R00764, R02073

18. GTP:alpha-D-mannose-1-phosphate guanylyltransferase (MNXR3412_i), EC 2.7.7.13
   H(+) + GTP + alpha-D-mannose 1-phosphate(2-) ⇌ diphosphate(3-) + GDP-alpha-D-mannose  (intracellular)
   Genes: manB [GPOL_c17450] or MetaCyc_GJWY_1742_MONOMER
   KEGG R00885

19. GDP:D-mannose-1-phosphate guanylyltransferase (MNXR55693_i), EC 2.7.7.22
   H(+) + GDP-alpha-D-mannose + phosphate ⇌ H(+) + GDP(2-) + alpha-D-mannose 1-phosphate(2-)  (intracellular)
   Genes: manB [GPOL_c17450] or MetaCyc_GJWY_1742_MONOMER
   KEGG R00883

20. R02438 (MNXR15054_i)
   L-rhamnofuranose ⇌ L-rhamnopyranose  (intracellular)
   KEGG R02438